KBase model GCF_000023125.1: Pyrimidine metabolism
Organism: Dyadobacter fermentans DSM 18053
39 reactions and 35 genes.
The model file names no subsystems; reactions are grouped by the subsystem or pathway that their identifiers have in BiGG, VMH, KEGG or MetaCyc, so a group may be only a fragment of its pathway.

1. ATP:CMP phosphotransferase (rxn00364_c0), EC 2.7.4.14, 2.7.4.25
   ATP + CMP + H+ ⇌ ADP + CDP  (cytosol)
   Genes: DFER_RS28680
   KEGG R00512

2. 2'-Deoxycytidine diphosphate:oxidized-thioredoxin 2'-oxidoreductase (rxn06076_c0), EC 1.17.4.1
   CDP + trdrd → H2O + dCDP + trdox  (cytosol)
   Genes: DFER_RS16295 or DFER_RS16180
   KEGG R02024

3. ATP:dCDP phosphotransferase (rxn01673_c0), EC 2.7.4.6
   ATP + dCDP ⇌ ADP + dCTP  (cytosol)
   Genes: DFER_RS21830
   KEGG R02326

4. ATP:dCMP phosphotransferase (rxn01219_c0), EC 2.7.4.14, 2.7.4.25
   ATP + H+ + dCMP ⇌ ADP + dCDP  (cytosol)
   Genes: DFER_RS28680
   KEGG R01665

5. NADPH:oxidized-thioredoxin oxidoreductase (rxn05289_c0), EC 1.6.4.5, 1.8.1.9
   NADPH + H+ + trdox ⇌ NADP + trdrd  (cytosol)
   Genes: DFER_RS01985 and DFER_RS00420 and DFER_RS02010 and DFER_RS16700 and DFER_RS01830
   KEGG R02016

6. 2'-Deoxyuridine 5'-diphosphate:oxidized-thioredoxin 2'-oxidoreductase (rxn06075_c0), EC 1.17.4.1
   UDP + trdrd → H2O + dUDP + trdox  (cytosol)
   Genes: DFER_RS16295 or DFER_RS16180
   KEGG R02018

7. ATP:dUDP phosphotransferase (rxn01678_c0), EC 2.7.4.6
   ATP + dUDP ⇌ ADP + dUTP  (cytosol)
   Genes: DFER_RS21830
   KEGG R02331

8. ATP:CDP phosphotransferase (rxn00409_c0), EC 2.7.4.6
   ATP + CDP ⇌ ADP + CTP  (cytosol)
   Genes: DFER_RS21830
   KEGG R00570

9. UTP:ammonia ligase(ADP-forming) (rxn00410_c0), EC 6.3.4.2
   ATP + NH3 + UTP ⇌ ADP + Phosphate + CTP + 2 H+  (cytosol)
   Genes: DFER_RS05675
   KEGG R00571

10. 2'-Deoxycytidine 5'-monophosphate phosphohydrolase (rxn01218_c0), EC 3.1.3.-, 3.1.3.5
   H2O + dCMP → Phosphate + Deoxycytidine  (cytosol)
   Genes: DFER_RS01600 and DFER_RS01595
   KEGG R01664

11. Cytosine aminohydrolase (rxn00717_c0), EC 3.5.4.1
   H2O + H+ + Cytosine → NH3 + Uracil  (cytosol)
   Genes: DFER_RS10820
   KEGG R00974

12. uracil hydro-lyase (adding D-ribose 5-phosphate;pseudouridine-5'-phosphate-forming) (rxn00776_c0), EC 3.2.-.-, 4.2.1.70
   Uracil + ribose-5-phosphate → H2O + Pseudouridine 5'-phosphate  (cytosol)
   Genes: (DFER_RS12350 and DFER_RS06155 and DFER_RS16430) or (DFER_RS19495 and DFER_RS12730 and DFER_RS14745)
   KEGG R01055

13. UMP:diphosphate phospho-alpha-D-ribosyltransferase (rxn00711_c0), EC 2.4.2.9
   Uracil + PRPP → PPi + H+ + UMP  (cytosol)
   Genes: DFER_RS13220 and DFER_RS23280 and DFER_RS19310
   KEGG R00966

14. Uridine 5'-monophosphate phosphohydrolase (rxn00708_c0), EC 3.1.3.5
   H2O + UMP → Phosphate + Uridine  (cytosol)
   Genes: DFER_RS01600 and DFER_RS01595
   KEGG R00963

15. GTP:uridine 5'-phosphotransferase (rxn00713_c0), EC 2.7.1.48
   GTP + Uridine ⇌ GDP + H+ + UMP  (cytosol)
   Genes: DFER_RS22635
   KEGG R00968

16. ATP:uridine 5'-phosphotransferase (rxn00709_c0), EC 2.7.1.48
   ATP + Uridine ⇌ ADP + H+ + UMP  (cytosol)
   Genes: DFER_RS22635
   KEGG R00964

17. ITP:uridine 5'-phosphotransferase (rxn00715_c0), EC 2.7.1.48
   ITP + Uridine ⇌ H+ + IDP + UMP  (cytosol)
   Genes: DFER_RS22635
   KEGG R00970

18. ITP:cytidine 5'-phosphotransferase (rxn00707_c0), EC 2.7.1.48
   ITP + Cytidine ⇌ CMP + H+ + IDP  (cytosol)
   Genes: DFER_RS28680
   KEGG R00962

19. ATP:UMP phosphotransferase (rxn00119_c0), EC 2.7.4.14, 2.7.4.22, 2.7.4.4
   ATP + H+ + UMP → ADP + UDP  (cytosol)
   KEGG R00158

20. Orotidine-5'-phosphate:diphosphate phospho-alpha-D-ribosyl-transferase (rxn01362_c0), EC 2.4.2.10
   PRPP + Orotate → PPi + H+ + Orotidylic acid  (cytosol)
   Genes: DFER_RS01170
   KEGG R01870

21. orotidine-5'-phosphate carboxy-lyase (UMP-forming) (rxn00710_c0), EC 4.1.1.23
   H+ + Orotidylic acid → CO2 + UMP  (cytosol)
   Genes: DFER_RS14655
   KEGG R00965

22. (S)-Dihydroorotate amidohydrolase (rxn01465_c0), EC 3.5.2.3
   H2O + S-Dihydroorotate ⇌ H+ + N-Carbamoyl-L-aspartate  (cytosol)
   Genes: DFER_RS18310 and DFER_RS22260
   KEGG R01993

23. Cytidine-5'-monophosphate phosphohydrolase (rxn00363_c0), EC 3.1.3.5, 3.1.3.91
   H2O + CMP → Phosphate + Cytidine  (cytosol)
   Genes: DFER_RS01600 and DFER_RS01595
   KEGG R00511

24. GTP:cytidine 5'-phosphotransferase (rxn00369_c0), EC 2.7.1.-, 2.7.1.48
   GTP + Cytidine ⇌ GDP + CMP + H+  (cytosol)
   Genes: DFER_RS22635
   KEGG R00517

25. ATP:cytidine 5'-phosphotransferase (rxn00365_c0), EC 2.7.1.-, 2.7.1.213, 2.7.1.48
   ATP + Cytidine ⇌ ADP + CMP + H+  (cytosol)
   Genes: DFER_RS22635
   KEGG R00513

26. UTP:cytidine 5'-phosphotransferase (rxn00368_c0), EC 2.7.1.48
   UTP + Cytidine ⇌ UDP + CMP + H+  (cytosol)
   Genes: DFER_RS22635
   KEGG R00516

27. 5-Methylcytosine aminohydrolase (rxn01025_c0), EC 3.5.4.1
   H2O + H+ + 5-Methylcytosine → NH3 + Thymine  (cytosol)
   Genes: DFER_RS10820
   KEGG R01411

28. P1,P4-bis(5'-uridyl)-tetraphosphate uridylohydrolase (rxn00714_c0), EC 3.6.1.17
   H2O + UppppU → UTP + H+ + UMP  (cytosol)
   Genes: DFER_RS01160
   KEGG R00969

29. UTP:L-glutamine amido-ligase (ADP-forming) (rxn00412_c0), EC 6.3.4.2
   H2O + ATP + L-Glutamine + UTP → ADP + Phosphate + L-Glutamate + CTP + 2 H+  (cytosol)
   Genes: DFER_RS05675
   KEGG R00573

30. ATP:UDP phosphotransferase (rxn00117_c0), EC 2.7.4.6
   ATP + UDP ⇌ ADP + UTP  (cytosol)
   Genes: DFER_RS21830
   KEGG R00156

31. hydrogen-carbonate:L-glutamine amido-ligase (ADP-forming, carbamate-phosphorylating) (rxn00414_c0), EC 6.3.5.5
   H2O + 2 ATP + L-Glutamine + H2CO3 → 2 ADP + Phosphate + L-Glutamate + 2 H+ + Carbamoylphosphate  (cytosol)
   Genes: DFER_RS12220 and DFER_RS21780
   KEGG R00575

32. Carbamoyl-phosphate:L-aspartate carbamoyltransferase (rxn01018_c0), EC 2.1.3.2
   L-Aspartate + Carbamoylphosphate → Phosphate + H+ + N-Carbamoyl-L-aspartate  (cytosol)
   Genes: DFER_RS13125
   KEGG R01397

33. ATP:deoxyuridine 5'-phosphotransferase (rxn01518_c0), EC 2.7.1.21
   ATP + Deoxyuridine ⇌ ADP + H+ + dUMP  (cytosol)
   Genes: DFER_RS21900
   KEGG R02099

34. 2'-Deoxyuridine 5'-monophosphate phosphohydrolase (rxn01521_c0), EC 3.1.3.5
   H2O + dUMP → Phosphate + Deoxyuridine  (cytosol)
   Genes: (DFER_RS01600 and DFER_RS01595) or (DFER_RS02340 and DFER_RS02000)
   KEGG R02102

35. 5,10-Methylenetetrahydrofolate:dUMP C-methyltransferase (rxn01520_c0), EC 2.1.1.45
   5-10-Methylenetetrahydrofolate + dUMP → dTMP + Dihydrofolate  (cytosol)
   Genes: DFER_RS24915
   KEGG R02101

36. Thymidylate 5'-phosphohydrolase (rxn01145_c0), EC 3.1.3.35, 3.1.3.5
   H2O + dTMP → Phosphate + Thymidine  (cytosol)
   Genes: DFER_RS01600 and DFER_RS01595
   KEGG R01569

37. ATP:thymidine 5'-phosphotransferase (rxn01143_c0), EC 2.7.1.21
   ATP + Thymidine ⇌ ADP + H+ + dTMP  (cytosol)
   Genes: DFER_RS21900
   KEGG R01567

38. ATP:dTMP phosphotransferase (rxn01513_c0), EC 2.7.4.12, 2.7.4.13, 2.7.4.9
   ATP + H+ + dTMP → ADP + dTDP  (cytosol)
   KEGG R02094

39. ATP:dTDP phosphotransferase (rxn01512_c0), EC 2.7.4.6
   ATP + dTDP ⇌ ADP + TTP  (cytosol)
   Genes: DFER_RS21830
   KEGG R02093

Genes: DFER_RS28680, DFER_RS21830, DFER_RS01600, DFER_RS01595, DFER_RS14655, DFER_RS10820, DFER_RS01170, DFER_RS18310, DFER_RS22260, DFER_RS22635, DFER_RS21900, DFER_RS12350, DFER_RS06155, DFER_RS16430, DFER_RS19495, DFER_RS12730, DFER_RS14745, DFER_RS13220, DFER_RS23280, DFER_RS19310, DFER_RS05675, DFER_RS13125, DFER_RS01160, DFER_RS12220, DFER_RS21780, DFER_RS16295, DFER_RS16180, DFER_RS02340, DFER_RS02000, DFER_RS01985, DFER_RS00420, DFER_RS02010, DFER_RS16700, DFER_RS01830, DFER_RS24915